One subsystem of Psychrobacter_sp__S40_bc35__testmultiplegenomes_RAST_fbamodel_SEED_model (TheMEMOLab/SalmonMicrobialGenomeAtlas_SMGA), a genome-scale metabolic model of Psychrobacter sp.: 60 reactions and 47 genes.
The model file names no subsystems; reactions are grouped by the subsystem or pathway that their identifiers have in BiGG, VMH, KEGG or MetaCyc, so a group may be only a fragment of its pathway.

- ATP + AMP + H+ ⇌ 2 ADP in the cytosol_0. ATP:AMP phosphotransferase (EC 2.7.4.3), encoded by Psychrobacter_sp._S40_bc35__testmultiplegenomes.RAST.CDS.1983.
- ATP + Sulfate ⇌ PPi + APS in the cytosol_0. ATP:sulfate adenylyltransferase (EC 2.7.7.4), encoded by Psychrobacter_sp._S40_bc35__testmultiplegenomes.RAST.CDS.2522.
- H2O + NAD + HYXN ⇌ NADH + H+ + XAN in the cytosol_0. hypoxanthine NAD plus oxidoreductase (EC 1.17.1.4), encoded by (Psychrobacter_sp._S40_bc35__testmultiplegenomes.RAST.CDS.2758 or Psychrobacter_sp._S40_bc35__testmultiplegenomes.RAST.CDS.2759) or Psychrobacter_sp._S40_bc35__testmultiplegenomes.RAST.CDS.264 or Psychrobacter_sp._S40_bc35__testmultiplegenomes.RAST.CDS.2761 or Psychrobacter_sp._S40_bc35__testmultiplegenomes.RAST.CDS.2761.
- H2O + NAD + XAN → NADH + H+ + Urate in the cytosol_0. xanthine:NAD+ oxidoreductase (EC 1.1.1.204, 1.17.1.4), encoded by Psychrobacter_sp._S40_bc35__testmultiplegenomes.RAST.CDS.264 or (Psychrobacter_sp._S40_bc35__testmultiplegenomes.RAST.CDS.2761 and Psychrobacter_sp._S40_bc35__testmultiplegenomes.RAST.CDS.2761 and (Psychrobacter_sp._S40_bc35__testmultiplegenomes.RAST.CDS.2758 or Psychrobacter_sp._S40_bc35__testmultiplegenomes.RAST.CDS.2759)).
- H2O + XTP → PPi + 2 H+ + XMP in the cytosol_0. XTP pyrophosphohydrolase (EC 3.6.1.-, 3.6.1.19, 3.6.1.66), encoded by Psychrobacter_sp._S40_bc35__testmultiplegenomes.RAST.CDS.622.
- H2O + ATP + L-Glutamine + XMP → PPi + AMP + L-Glutamate + 3 H+ + GMP in the cytosol_0. Xanthosine-5'-phosphate:L-glutamine amido-ligase (AMP-forming) (EC 6.3.5.2), encoded by Psychrobacter_sp._S40_bc35__testmultiplegenomes.RAST.CDS.1003 or Psychrobacter_sp._S40_bc35__testmultiplegenomes.RAST.CDS.1003.
- H2O + GMP → Phosphate + Guanosine in the cytosol_0. Guanosine 5'-monophosphate phosphohydrolase (EC 3.1.3.5), encoded by Psychrobacter_sp._S40_bc35__testmultiplegenomes.RAST.CDS.107 or Psychrobacter_sp._S40_bc35__testmultiplegenomes.RAST.CDS.656 or Psychrobacter_sp._S40_bc35__testmultiplegenomes.RAST.CDS.1246.
- ATP + H+ + GMP ⇌ ADP + GDP in the cytosol_0. ATP GMP phosphotransferase (EC 2.7.4.8), encoded by Psychrobacter_sp._S40_bc35__testmultiplegenomes.RAST.CDS.350.
- H2O + XMP → Phosphate + Xanthosine in the cytosol_0. Xanthosine 5'-phosphate phosphohydrolase (EC 3.1.3.5), encoded by Psychrobacter_sp._S40_bc35__testmultiplegenomes.RAST.CDS.107 or Psychrobacter_sp._S40_bc35__testmultiplegenomes.RAST.CDS.656 or Psychrobacter_sp._S40_bc35__testmultiplegenomes.RAST.CDS.1246.
- H2O + NAD + IMP ⇌ NADH + H+ + XMP in the cytosol_0. IMP:NAD+ oxidoreductase (EC 1.1.1.205), encoded by Psychrobacter_sp._S40_bc35__testmultiplegenomes.RAST.CDS.2318.
- H2O + Guanosine 3',5'-bis(diphosphate) → PPi + GDP in the cytosol_0. guanosine 3 5 bisdiphosphate 3 diphosphohydrolase (EC 3.1.7.2), encoded by Psychrobacter_sp._S40_bc35__testmultiplegenomes.RAST.CDS.352.
- ATP + GDP ⇌ ADP + GTP in the cytosol_0. ATP GDP phosphotransferase (EC 2.7.4.6), encoded by Psychrobacter_sp._S40_bc35__testmultiplegenomes.RAST.CDS.120.
- H2O + AMP → Phosphate + Adenosine in the cytosol_0. Adenosine 5'-monophosphate phosphohydrolase (EC 3.1.3.5), encoded by Psychrobacter_sp._S40_bc35__testmultiplegenomes.RAST.CDS.107 or Psychrobacter_sp._S40_bc35__testmultiplegenomes.RAST.CDS.656.
- H2O + H+ + Adenosine → NH3 + Inosine in the cytosol_0. Adenosine aminohydrolase (EC 3.5.4.4), encoded by Psychrobacter_sp._S40_bc35__testmultiplegenomes.RAST.CDS.1634.
- ATP + Adenosine → ADP + H+ + AMP in the cytosol_0. ATP:adenosine 5'-phosphotransferase (EC 2.7.1.20, 2.7.1.74), encoded by unknown gene.
- H2O + AppppA → 2 ADP in the cytosol_0. P1 P4 bis5 adenosyl tetraphosphate nucleotidebisphosphohydrolase (EC 3.6.1.41), encoded by Psychrobacter_sp._S40_bc35__testmultiplegenomes.RAST.CDS.2431.
- ATP + IDP ⇌ ADP + ITP in the cytosol_0. ATP IDP phosphotransferase (EC 2.7.4.6), encoded by Psychrobacter_sp._S40_bc35__testmultiplegenomes.RAST.CDS.120.
- H2O + ITP → PPi + 2 H+ + IMP in the cytosol_0. Inosine 5'-triphosphate pyrophosphohydrolase (EC 3.6.1.-, 3.6.1.19, 3.6.1.8), encoded by Psychrobacter_sp._S40_bc35__testmultiplegenomes.RAST.CDS.622.
- GTP + L-Aspartate + IMP → Phosphate + GDP + 2 H+ + Adenylosuccinate in the cytosol_0. IMP:L-aspartate ligase (GDP-forming) (EC 6.3.4.4), encoded by Psychrobacter_sp._S40_bc35__testmultiplegenomes.RAST.CDS.122.
- Adenylosuccinate ⇌ AMP + Fumarate in the cytosol_0. N6 1 2 dicarboxyethylAMP AMP lyase fumarate forming (EC 4.3.2.2), encoded by Psychrobacter_sp._S40_bc35__testmultiplegenomes.RAST.CDS.2753 or Psychrobacter_sp._S40_bc35__testmultiplegenomes.RAST.CDS.2753.
- SAICAR ⇌ H+ + Fumarate + AICAR in the cytosol_0. 1 5 Phosphoribosyl 5 amino 4 N succinocarboxamide imidazole AMP lyase (EC 4.3.2.2), encoded by Psychrobacter_sp._S40_bc35__testmultiplegenomes.RAST.CDS.2753.
- PPi + H+ + AICAR ⇌ PRPP + 5-Amino-4-imidazolecarboxyamide in the cytosol_0. 1 5 Phosphoribosyl 5 amino 4 imidazolecarboxamide pyrophosphate phosphoribosyltransferase (EC 2.4.2.7), encoded by Psychrobacter_sp._S40_bc35__testmultiplegenomes.RAST.CDS.2677.
- PRPP + HYXN → PPi + H+ + IMP in the cytosol_0. IMP diphosphate phospho D ribosyltransferase (EC 2.4.2.8), encoded by Psychrobacter_sp._S40_bc35__testmultiplegenomes.RAST.CDS.2583.
- H2O + IMP → Phosphate + Inosine in the cytosol_0. Inosine 5'-monophosphate phosphohydrolase (EC 3.1.3.5, 3.1.3.99), encoded by Psychrobacter_sp._S40_bc35__testmultiplegenomes.RAST.CDS.107 or Psychrobacter_sp._S40_bc35__testmultiplegenomes.RAST.CDS.656 or Psychrobacter_sp._S40_bc35__testmultiplegenomes.RAST.CDS.1246.
- H2O + IMP ⇌ FAICAR in the cytosol_0. IMP 1,2-hydrolase (decyclizing) (EC 2.1.2.3, 3.5.4.10), encoded by Psychrobacter_sp._S40_bc35__testmultiplegenomes.RAST.CDS.3072.
- 10-Formyltetrahydrofolate + AICAR ⇌ Tetrahydrofolate + FAICAR in the cytosol_0. 10 Formyltetrahydrofolate 5 phosphoribosyl 5 amino 4 imidazolecarboxamide formyltransferase (EC 2.1.2.3), encoded by Psychrobacter_sp._S40_bc35__testmultiplegenomes.RAST.CDS.3072.
- 10-Formyltetrahydrofolate + GAR ⇌ H+ + Tetrahydrofolate + N-Formyl-GAR in the cytosol_0. 10 Formyltetrahydrofolate 5 phosphoribosylglycinamide formyltransferase (EC 2.1.2.2), encoded by Psychrobacter_sp._S40_bc35__testmultiplegenomes.RAST.CDS.163.
- H2O + ATP + L-Glutamine + N-Formyl-GAR → ADP + Phosphate + L-Glutamate + H+ + 5'-Phosphoribosylformylglycinamidine in the cytosol_0. 5 Phosphoribosylformylglycinamide L glutamine amido ligase ADP forming (EC 6.3.5.3), encoded by (Psychrobacter_sp._S40_bc35__testmultiplegenomes.RAST.CDS.1292 or Psychrobacter_sp._S40_bc35__testmultiplegenomes.RAST.CDS.1291) and (Psychrobacter_sp._S40_bc35__testmultiplegenomes.RAST.CDS.1292 or Psychrobacter_sp._S40_bc35__testmultiplegenomes.RAST.CDS.1291).
- ATP + 5'-Phosphoribosylformylglycinamidine → ADP + Phosphate + H+ + AIR in the cytosol_0. 2 Formamido N1 5 phosphoribosylacetamidine cyclo ligase ADP forming (EC 6.3.3.1), encoded by Psychrobacter_sp._S40_bc35__testmultiplegenomes.RAST.CDS.162.
- ATP + H2CO3 + AIR → ADP + Phosphate + H+ + 5-phosphoribosyl-5-carboxyaminoimidazole in the cytosol_0. 5 amino 1 5 phospho D ribosylimidazole carbon dioxide ligase ADP forming (EC 6.3.4.18), encoded by Psychrobacter_sp._S40_bc35__testmultiplegenomes.RAST.CDS.1417.
- 5-phosphoribosyl-5-carboxyaminoimidazole ⇌ 5'-Phosphoribosyl-4-carboxy-5-aminoimidazole in the cytosol_0. 5-carboxyamino-1-(5-phospho-D-ribosyl)imidazole carboxymutase (EC 5.4.99.18), encoded by Psychrobacter_sp._S40_bc35__testmultiplegenomes.RAST.CDS.1418.
- ATP + L-Aspartate + 5'-Phosphoribosyl-4-carboxy-5-aminoimidazole → ADP + Phosphate + H+ + SAICAR in the cytosol_0. 1 5 Phosphoribosyl 5 amino 4 carboxyimidazole L aspartate ligase ADP forming (EC 6.3.2.6), encoded by Psychrobacter_sp._S40_bc35__testmultiplegenomes.RAST.CDS.1219.
- PRPP + Adenine → PPi + AMP + H+ in the cytosol_0. AMP diphosphate phospho D ribosyltransferase (EC 2.4.2.7, 2.4.2.8), encoded by Psychrobacter_sp._S40_bc35__testmultiplegenomes.RAST.CDS.2677.
- H2O + L-Glutamine + PRPP → PPi + L-Glutamate + H+ + 5-Phosphoribosylamine in the cytosol_0. 5 phosphoribosylamine diphosphate phospho alpha D ribosyltransferase glutamate amidating (EC 2.4.2.14), encoded by Psychrobacter_sp._S40_bc35__testmultiplegenomes.RAST.CDS.2807.
- ATP + Glycine + 5-Phosphoribosylamine → ADP + Phosphate + H+ + GAR in the cytosol_0. 5-Phospho-D-ribosylamine:glycine ligase (ADP-forming) (EC 6.3.4.13), encoded by Psychrobacter_sp._S40_bc35__testmultiplegenomes.RAST.CDS.2510 or Psychrobacter_sp._S40_bc35__testmultiplegenomes.RAST.CDS.2509 or Psychrobacter_sp._S40_bc35__testmultiplegenomes.RAST.CDS.2508.
- PRPP + Guanine → PPi + H+ + GMP in the cytosol_0. GMP diphosphate 5 phospho alpha D ribosyltransferase (EC 2.4.2.22, 2.4.2.7, 2.4.2.8), encoded by Psychrobacter_sp._S40_bc35__testmultiplegenomes.RAST.CDS.2583.
- H2O + ADPribose → AMP + 2 H+ + ribose-5-phosphate in the cytosol_0. ADPribose ribophosphohydrolase (EC 3.6.1.-, 3.6.1.13, 3.6.1.21), encoded by Psychrobacter_sp._S40_bc35__testmultiplegenomes.RAST.CDS.594.
- ADP + trdrd → H2O + dADP + trdox in the cytosol_0. 2 Deoxyadenosine 5 diphosphate oxidized thioredoxin 2 oxidoreductase (EC 1.17.4.1), encoded by Psychrobacter_sp._S40_bc35__testmultiplegenomes.RAST.CDS.2792 or Psychrobacter_sp._S40_bc35__testmultiplegenomes.RAST.CDS.2785.
- ATP + H+ + dAMP ⇌ ADP + dADP in the cytosol_0. ATP dAMP phosphotransferase (EC 2.7.4.11, 2.7.4.3), encoded by Psychrobacter_sp._S40_bc35__testmultiplegenomes.RAST.CDS.1983.
- ATP + dADP ⇌ ADP + dATP in the cytosol_0. ATP dADP phosphotransferase (EC 2.7.4.6), encoded by Psychrobacter_sp._S40_bc35__testmultiplegenomes.RAST.CDS.120.
- ATP + GTP → AMP + 2 H+ + Guanosine 5'-triphosphate,3'-diphosphate in the cytosol_0. ATP GTP 3 diphosphotransferase (EC 2.7.6.5), encoded by Psychrobacter_sp._S40_bc35__testmultiplegenomes.RAST.CDS.1515 or Psychrobacter_sp._S40_bc35__testmultiplegenomes.RAST.CDS.352.
- ATP → PPi + H+ + cAMP in the cytosol_0. ATP diphosphate lyase cyclizing 3 5 cyclic AMP forming (EC 4.6.1.1), encoded by Psychrobacter_sp._S40_bc35__testmultiplegenomes.RAST.CDS.168.
- H2O + cAMP ⇌ AMP + H+ in the cytosol_0. Adenosine 3',5'-phosphate 5'-nucleotidohydrolase (EC 3.1.4.17, 3.1.4.53), encoded by Psychrobacter_sp._S40_bc35__testmultiplegenomes.RAST.CDS.754.
- Ureidoglycolate ⇌ Glyoxalate + Urea in the cytosol_0. S ureidoglycolate urea lyase glyoxylate forming (EC 4.3.2.3), encoded by Psychrobacter_sp._S40_bc35__testmultiplegenomes.RAST.CDS.231.
- H2O + GTP → Phosphate + GDP + H+ in the cytosol_0. GTP phosphohydrolase (vesicle-releasing) (EC 3.6.1.15, 3.6.1.5, 3.6.5.1), encoded by Psychrobacter_sp._S40_bc35__testmultiplegenomes.RAST.CDS.1987.
- H2O + dAMP → Phosphate + Deoxyadenosine in the cytosol_0. 2'-Deoxyadenosine 5'-monophosphate phosphohydrolase (EC 3.1.3.5), encoded by Psychrobacter_sp._S40_bc35__testmultiplegenomes.RAST.CDS.656 or Psychrobacter_sp._S40_bc35__testmultiplegenomes.RAST.CDS.107 or Psychrobacter_sp._S40_bc35__testmultiplegenomes.RAST.CDS.1246.
- H2O + H+ + Deoxyadenosine → NH3 + Deoxyinosine in the cytosol_0. Deoxyadenosine aminohydrolase (EC 3.5.4.4), encoded by Psychrobacter_sp._S40_bc35__testmultiplegenomes.RAST.CDS.1634.
- H2O + GTP → PPi + 2 H+ + GMP in the cytosol_0. GTP diphosphohydrolase diphosphate forming (EC 3.6.1.19, 3.6.1.8), encoded by Psychrobacter_sp._S40_bc35__testmultiplegenomes.RAST.CDS.1162.
- GDP + trdrd → H2O + dGDP + trdox in the cytosol_0. 2 Deoxyguanosine 5 diphosphate oxidized thioredoxin 2 oxidoreductase (EC 1.17.4.1), encoded by Psychrobacter_sp._S40_bc35__testmultiplegenomes.RAST.CDS.697 or Psychrobacter_sp._S40_bc35__testmultiplegenomes.RAST.CDS.2792 or Psychrobacter_sp._S40_bc35__testmultiplegenomes.RAST.CDS.2785.
- ATP + H+ + dGMP ⇌ ADP + dGDP in the cytosol_0. ATP:(d)GMP phosphotransferase (EC 2.7.4.12, 2.7.4.8), encoded by Psychrobacter_sp._S40_bc35__testmultiplegenomes.RAST.CDS.350.
- ATP + dGDP ⇌ ADP + dGTP in the cytosol_0. ATP dGDP phosphotransferase (EC 2.7.4.6), encoded by Psychrobacter_sp._S40_bc35__testmultiplegenomes.RAST.CDS.120.
- H2O + dGTP → PPi + 2 H+ + dGMP in the cytosol_0. 2 Deoxyguanosine 5 triphosphate diphosphohydrolase (EC 3.6.1.-, 3.6.1.19), encoded by Psychrobacter_sp._S40_bc35__testmultiplegenomes.RAST.CDS.1162.
- H2O + dGMP → Phosphate + Deoxyguanosine in the cytosol_0. 2'-Deoxyguanosine 5'-monophosphate phosphohydrolase (EC 3.1.3.5), encoded by Psychrobacter_sp._S40_bc35__testmultiplegenomes.RAST.CDS.1246 or Psychrobacter_sp._S40_bc35__testmultiplegenomes.RAST.CDS.107 or Psychrobacter_sp._S40_bc35__testmultiplegenomes.RAST.CDS.656.
- H2O + ATP → PPi + AMP + 2 H+ in the cytosol_0. ATP diphosphohydrolase diphosphate forming (EC 3.6.1.8), encoded by Psychrobacter_sp._S40_bc35__testmultiplegenomes.RAST.CDS.1162.
- H2O + 5-Hydroxyisourate → H+ + 5-Hydroxy-2-oxo-4-ureido-2,5-dihydro-1H-imidazole-5-carboxylate in the cytosol_0. 5-Hydroxyisourate amidohydrolase (EC 3.5.2.17), encoded by Psychrobacter_sp._S40_bc35__testmultiplegenomes.RAST.CDS.1553 or Psychrobacter_sp._S40_bc35__testmultiplegenomes.RAST.CDS.227.
- 5-Hydroxy-2-oxo-4-ureido-2,5-dihydro-1H-imidazole-5-carboxylate → CO2 + (R)-Allantoin in the cytosol_0. rxn04457, encoded by unknown gene.
- H+ + 5-Hydroxy-2-oxo-4-ureido-2,5-dihydro-1H-imidazole-5-carboxylate → CO2 + (S)-(+)-allantoin in the cytosol_0. 5-hydroxy-2-oxo-4-ureido-2,5-dihydro-1H-imidazole-5-carboxylate carboxy-lyase [(S)-allantoin-forming] (EC 4.1.1.97), encoded by Psychrobacter_sp._S40_bc35__testmultiplegenomes.RAST.CDS.226.
- H2O + H+ + Guanine → NH3 + XAN in the cytosol_0. Guanine aminohydrolase (EC 3.5.4.3), encoded by Psychrobacter_sp._S40_bc35__testmultiplegenomes.RAST.CDS.2756.
- ATP + dIDP ⇌ ADP + dITP in the cytosol_0. ATP dIDP phosphotransferase (EC 2.7.4.6), encoded by Psychrobacter_sp._S40_bc35__testmultiplegenomes.RAST.CDS.120.
- H2O + dITP → PPi + 2 H+ + dIMP in the cytosol_0. 2'-Deoxyinosine-5'-triphosphate pyrophosphohydrolase (EC 3.6.1.-, 3.6.1.19), encoded by Psychrobacter_sp._S40_bc35__testmultiplegenomes.RAST.CDS.622.

Genes: Psychrobacter_sp._S40_bc35__testmultiplegenomes.RAST.CDS.1983, Psychrobacter_sp._S40_bc35__testmultiplegenomes.RAST.CDS.2522, Psychrobacter_sp._S40_bc35__testmultiplegenomes.RAST.CDS.2583, Psychrobacter_sp._S40_bc35__testmultiplegenomes.RAST.CDS.2753, Psychrobacter_sp._S40_bc35__testmultiplegenomes.RAST.CDS.2677, Psychrobacter_sp._S40_bc35__testmultiplegenomes.RAST.CDS.2758, Psychrobacter_sp._S40_bc35__testmultiplegenomes.RAST.CDS.2759, Psychrobacter_sp._S40_bc35__testmultiplegenomes.RAST.CDS.264, Psychrobacter_sp._S40_bc35__testmultiplegenomes.RAST.CDS.2761, Psychrobacter_sp._S40_bc35__testmultiplegenomes.RAST.CDS.622, Psychrobacter_sp._S40_bc35__testmultiplegenomes.RAST.CDS.754, Psychrobacter_sp._S40_bc35__testmultiplegenomes.RAST.CDS.352, Psychrobacter_sp._S40_bc35__testmultiplegenomes.RAST.CDS.107, Psychrobacter_sp._S40_bc35__testmultiplegenomes.RAST.CDS.656, Psychrobacter_sp._S40_bc35__testmultiplegenomes.RAST.CDS.1246, Psychrobacter_sp._S40_bc35__testmultiplegenomes.RAST.CDS.1003, Psychrobacter_sp._S40_bc35__testmultiplegenomes.RAST.CDS.2807, Psychrobacter_sp._S40_bc35__testmultiplegenomes.RAST.CDS.120, Psychrobacter_sp._S40_bc35__testmultiplegenomes.RAST.CDS.122, Psychrobacter_sp._S40_bc35__testmultiplegenomes.RAST.CDS.2431, Psychrobacter_sp._S40_bc35__testmultiplegenomes.RAST.CDS.350, Psychrobacter_sp._S40_bc35__testmultiplegenomes.RAST.CDS.1219, Psychrobacter_sp._S40_bc35__testmultiplegenomes.RAST.CDS.3072, Psychrobacter_sp._S40_bc35__testmultiplegenomes.RAST.CDS.1418, Psychrobacter_sp._S40_bc35__testmultiplegenomes.RAST.CDS.594, Psychrobacter_sp._S40_bc35__testmultiplegenomes.RAST.CDS.2510, Psychrobacter_sp._S40_bc35__testmultiplegenomes.RAST.CDS.2509, Psychrobacter_sp._S40_bc35__testmultiplegenomes.RAST.CDS.2508, Psychrobacter_sp._S40_bc35__testmultiplegenomes.RAST.CDS.2792, Psychrobacter_sp._S40_bc35__testmultiplegenomes.RAST.CDS.2785, Psychrobacter_sp._S40_bc35__testmultiplegenomes.RAST.CDS.1515, Psychrobacter_sp._S40_bc35__testmultiplegenomes.RAST.CDS.168, Psychrobacter_sp._S40_bc35__testmultiplegenomes.RAST.CDS.162, Psychrobacter_sp._S40_bc35__testmultiplegenomes.RAST.CDS.231, Psychrobacter_sp._S40_bc35__testmultiplegenomes.RAST.CDS.2318, Psychrobacter_sp._S40_bc35__testmultiplegenomes.RAST.CDS.1987, Psychrobacter_sp._S40_bc35__testmultiplegenomes.RAST.CDS.1162, Psychrobacter_sp._S40_bc35__testmultiplegenomes.RAST.CDS.1292, Psychrobacter_sp._S40_bc35__testmultiplegenomes.RAST.CDS.1291, Psychrobacter_sp._S40_bc35__testmultiplegenomes.RAST.CDS.697, Psychrobacter_sp._S40_bc35__testmultiplegenomes.RAST.CDS.1553, Psychrobacter_sp._S40_bc35__testmultiplegenomes.RAST.CDS.227, Psychrobacter_sp._S40_bc35__testmultiplegenomes.RAST.CDS.2756, Psychrobacter_sp._S40_bc35__testmultiplegenomes.RAST.CDS.1417, Psychrobacter_sp._S40_bc35__testmultiplegenomes.RAST.CDS.163, Psychrobacter_sp._S40_bc35__testmultiplegenomes.RAST.CDS.1634, Psychrobacter_sp._S40_bc35__testmultiplegenomes.RAST.CDS.226

Subsystem: Purine metabolism